One subsystem of Path2Models BMID000000140775, a genome-scale metabolic model of Clostridium difficile (strain CD196): 4 reactions and 8 genes.
The model assigns no subsystems; reactions are grouped by the KEGG pathway of their KEGG reaction, so a group may be only a fragment of its pathway. Arrows are two-way because the pipeline did not curate directions.

reaction | equation | compartment | EC | gene rule | PMID
dTDP-6-deoxy-L-talose:NADP+ 4-oxidoreductase | H(+) + dTDP-4-dehydro-6-deoxy-L-mannose(2-) + NADPH <-> NADP(+) + dTDP-6-deoxy-beta-L-mannose | intracellular | 1.1.1.133, 1.1.1.134 | CD196_0236 or MetaCyc_GJED_322_MONOMER | -
dTDP-4-dehydro-6-deoxy-D-glucose 3,5-epimerase | dTDP-4-dehydro-6-deoxy-L-mannose(2-) <-> dTDP-4-dehydro-6-deoxy-alpha-D-glucose | intracellular | 5.1.3.13 | CD196_0238 or MetaCyc_GJED_324_MONOMER | -
dTDPglucose 4,6-hydro-lyase | H2O + dTDP-4-dehydro-6-deoxy-alpha-D-glucose <-> dTDP-alpha-D-glucose | intracellular | 4.2.1.46 | CD196_0239 or MetaCyc_GJED_325_MONOMER | -
dTTP:alpha-D-glucose-1-phosphate thymidylyltransferase | H(+) + diphosphate(3-) + dTDP-alpha-D-glucose <-> H(+) + dTTP(3-) + alpha-D-glucose 1-phosphate(2-) | intracellular | 2.7.7.24, 2.7.7.33 | CD196_0237 or MetaCyc_GJED_323_MONOMER | -

Genes: CD196_0236, MetaCyc_GJED_322_MONOMER, CD196_0238, MetaCyc_GJED_324_MONOMER, CD196_0239, MetaCyc_GJED_325_MONOMER, CD196_0237, MetaCyc_GJED_323_MONOMER

Subsystem: Polyketide sugar unit biosynthesis